KBase model GCF_000152825.2: Transport, Vacuolar
Organism: Parvularcula bermudensis HTCC2503
3 reactions and 3 genes.
The model file names no subsystems; reactions are grouped by the subsystem or pathway that their identifiers have in BiGG, VMH, KEGG or MetaCyc, so a group may be only a fragment of its pathway.

1. H2Ot5
   H2O [cytosol] -> H2O [extracellular space]

2. GLUt2
   L-Glutamate [extracellular space] + H+ [extracellular space] <-> L-Glutamate [cytosol] + H+ [cytosol]
   Genes: PB2503_RS04010

3. L-lysine transport out via proton antiport reversible
   L-Lysine [cytosol] + H+ [extracellular space] <-> L-Lysine [extracellular space] + H+ [cytosol]
   Genes: PB2503_RS05605 and PB2503_RS07765